A KEGG organism pathway
Organism: Exiguobacterium sp. Helios (Prokaryotes > Bacteria > Bacilli > Exiguobacterium)
Genes are placed on KEGG's reference pathway by orthology. The organism may not use every step.
Only part of this genome's gene assignments is listed here.

Reactions:
  Glycerol => sn-Glycerol 3-phosphate. ATP + Glycerol <=> ADP + sn-Glycerol 3-phosphate (R00847, EC 2.7.1.30). Catalysed by glycerol kinase: glpK (HNY42_05165), glpK (HNY42_07020).
  Acyl phosphate + sn-Glycerol 3-phosphate => 1-Acyl-sn-glycerol 3-phosphate. Acyl phosphate + sn-Glycerol 3-phosphate <=> 1-Acyl-sn-glycerol 3-phosphate + Orthophosphate (R12241, EC 2.3.1.275). Catalysed by acyl phosphate:glycerol-3-phosphate acyltransferase: plsY (HNY42_07315).
  Diglucosyldiacylglycerol => Glycerophosphoglycoglycerolipid. Phosphatidylglycerol + Diglucosyldiacylglycerol <=> 1,2-Diacyl-sn-glycerol + Glycerophosphoglycoglycerolipid (R05081, EC 2.7.8.20). Catalysed by lipoteichoic acid synthase: HNY42_05945.
  alpha-Kojibiosyldiacylglycerol => Glycerophosphoglycoglycerolipid. Phosphatidylglycerol + alpha-Kojibiosyldiacylglycerol <=> 1,2-Diacyl-sn-glycerol + Glycerophosphoglycoglycerolipid (R10849, EC 2.7.8.20). Catalysed by lipoteichoic acid synthase: HNY42_05945.
  Glycerone => Glycerone phosphate. Phosphoenolpyruvate + Glycerone <=> Pyruvate + Glycerone phosphate (R01012, EC 2.7.1.121). Catalysed by phosphoenolpyruvate---glycerone phosphotransferase subunit DhaK: dhaK (HNY42_07005); phosphoenolpyruvate---glycerone phosphotransferase subunit DhaL: dhaL (HNY42_07010).
  D-Glyceraldehyde <=> D-Glycerate. D-Glyceraldehyde + NAD+ + H2O <=> D-Glycerate + NADH + H+ (R01752, EC 1.2.1.3). Catalysed by aldehyde dehydrogenase (NAD+): HNY42_04465.
  Acyl-[acyl-carrier protein] => Acyl phosphate. Acyl-[acyl-carrier protein] + Orthophosphate <=> Acyl phosphate + Acyl-carrier protein (R12240, EC 2.3.1.274). Catalysed by phosphate acyltransferase: plsX (HNY42_11345).

The pathway described above: Glycerolipid metabolism - Exiguobacterium sp. Helios
KEGG pathway exh00561
Class: Metabolism > Lipid metabolism
